Propanoate metabolism in Gallibacterium anatis UMN179
Subsystem of KBase model GCF_000209675.1, a genome-scale metabolic model of Gallibacterium anatis UMN179. It holds 11 reactions and 11 genes.
The model file names no subsystems; reactions are grouped by the subsystem or pathway that their identifiers have in BiGG, VMH, KEGG or MetaCyc, so a group may be only a fragment of its pathway.

- NAD + CoA + 3-Oxo-2-methylpropanoate <=> NADH + CO2 + Propionyl-CoA in the cytosol. 2-Methyl-3-oxopropanoate:NAD+ oxidoreductase (CoA-propanoylating) (EC 1.2.1.27), encoded by UMN179_RS07390.
- H2O + Oxaloacetate + Propionyl-CoA => CoA + H+ + 2-Methylcitrate in the cytosol. propanoyl-CoA:oxaloacetate C-propanoyltransferase (thioester-hydrolysing, 1-carboxyethyl-forming) (EC 2.3.3.5, 4.1.3.31), encoded by UMN179_RS02625.
- 2-Methylcitrate <=> H2O + cis-2-Methylaconitate in the cytosol. 2-Hydroxybutane-1,2,3-tricarboxylate hydro-lyase (EC 4.2.1.79), encoded by UMN179_RS02620.
- CoA + 2-Oxobutyrate <=> Formate + Propionyl-CoA in the cytosol. propanoyl-CoA:formate C-propanoyltransferase (EC 2.3.1.-, 2.3.1.54), encoded by UMN179_RS09645 and UMN179_RS10430.
- Phosphate + Propionyl-CoA <=> CoA + Propionyl phosphate in the cytosol. propanoyl-CoA:phosphate propanoyltransferase (EC 2.3.1.-, 2.3.1.222, 2.3.1.8), encoded by UMN179_RS12370.
- ATP + Propionate <=> ADP + Propionyl phosphate in the cytosol. ATP:propanoate phosphotransferase (EC 2.7.2.1, 2.7.2.15), encoded by UMN179_RS12365.
- ATP + CoA + Propionate <=> ADP + Phosphate + Propionyl-CoA in the cytosol. Propanoate:CoA ligase (ADP-forming) (EC 6.2.1.13), encoded by UMN179_RS02610 and UMN179_RS02635.
- Methylisocitrate <=> Pyruvate + Succinate in the cytosol. (2S,3R)-3-hydroxybutane-1,2,3-tricarboxylate pyruvate-lyase (succinate-forming) (EC 4.1.3.30), encoded by UMN179_RS02630.
- Glycerone-phosphate => Phosphate + 2-Oxopropanal in the cytosol. glycerone-phosphate phosphate-lyase (methylglyoxal-forming) (EC 4.2.3.3), encoded by UMN179_RS01395.
- PPi + Propionyladenylate => ATP + Propionate in the cytosol. ATP:propanoate adenylyltransferase (EC 6.2.1.1, 6.2.1.17), encoded by UMN179_RS02610 and UMN179_RS02635.
- CoA + Propionyladenylate => AMP + H+ + Propionyl-CoA in the cytosol. Propionyladenylate:CoA propionyltransferase (EC 6.2.1.1, 6.2.1.17), encoded by UMN179_RS02610 and UMN179_RS02635.

Genes: UMN179_RS07390, UMN179_RS02625, UMN179_RS02630, UMN179_RS09645, UMN179_RS10430, UMN179_RS01395, UMN179_RS12370, UMN179_RS02610, UMN179_RS02635, UMN179_RS02620, UMN179_RS12365